Transport, Mitochondrial in an organism or community that the file does not name
Subsystem of bin32.mdl (vicru93/Community-scale-metabolic-modelling-in-AD), a genome-scale metabolic model of an organism or community that the file does not name. It holds 5 reactions and 6 genes.
The model file names no subsystems; reactions are grouped by the subsystem or pathway that their identifiers have in BiGG, VMH, KEGG or MetaCyc, so a group may be only a fragment of its pathway.

- H2O [extracellular space] <=> H2O [cytosol]. H2Ot5, encoded by bin32_IDBA_re-assembly_contigs.fa_assembly.RAST.CDS.1505 and bin32_IDBA_re-assembly_contigs.fa_assembly.RAST.CDS.1505_mRNA.
- H+ [extracellular space] + Guanosine [extracellular space] <=> H+ [cytosol] + Guanosine [cytosol]. Guanosine ion-coupled transport, encoded by bin32_IDBA_re-assembly_contigs.fa_assembly.RAST.CDS.69 and bin32_IDBA_re-assembly_contigs.fa_assembly.RAST.CDS.69_mRNA.
- L-Glutamate [extracellular space] + H+ [extracellular space] <=> L-Glutamate [cytosol] + H+ [cytosol]. GLUt2, encoded by bin32_IDBA_re-assembly_contigs.fa_assembly.RAST.CDS.1123_mRNA and bin32_IDBA_re-assembly_contigs.fa_assembly.RAST.CDS.1123.
- O2 [extracellular space] => O2 [cytosol]. O2 transport via diffusion, no gene assigned.
- CoA [extracellular space] => CoA [cytosol]. CoA transporter, no gene assigned.

Genes: bin32_IDBA_re-assembly_contigs.fa_assembly.RAST.CDS.1505, bin32_IDBA_re-assembly_contigs.fa_assembly.RAST.CDS.1505_mRNA, bin32_IDBA_re-assembly_contigs.fa_assembly.RAST.CDS.69, bin32_IDBA_re-assembly_contigs.fa_assembly.RAST.CDS.69_mRNA, bin32_IDBA_re-assembly_contigs.fa_assembly.RAST.CDS.1123_mRNA, bin32_IDBA_re-assembly_contigs.fa_assembly.RAST.CDS.1123